E. coli iJR904 (bioasp/meneco-pp): genome-scale metabolic model of an organism or community that the file does not name
File 500.sbml in the GitHub repository bioasp/meneco-pp.

The model has 1871 reactions, 1967 metabolites and 0 genes. Metabolites by compartment: cytosol 951, periplasm 418, boundary 299, extraorganism 299.
The model file names no subsystems; reactions are grouped by the subsystem or pathway that their identifiers have in BiGG, VMH, KEGG or MetaCyc, so a group may be only a fragment of its pathway.

Subsystems (reactions, genes):
- Transport, Inner Membrane: 230, 0
- Transport, Outer Membrane Porin: 194, 0
- Glycerophospholipid metabolism: 194, 0
- Exchange/demand reaction: 149, 0
- Alternate Carbon Metabolism: 140, 0
- Cofactor and Prosthetic Group Biosynthesis: 122, 0
- Cell Envelope Biosynthesis: 105, 0
- Nucleotide Salvage Pathway: 104, 0
- Exchange and demand reactions: 89, 0
- Inorganic Ion Transport and Metabolism: 86, 0
- Lipopolysaccharide Biosynthesis / Recycling: 56, 0
- Oxidative Phosphorylation: 35, 0
- Arginine and proline metabolism: 33, 0
- Transport, Outer Membrane: 28, 0
- Murein Recycling: 28, 0
- Membrane Lipid Metabolism: 26, 0
- Purine and Pyrimidine Biosynthesis: 21, 0
- Tyrosine, Tryptophan, and Phenylalanine Metabolism: 18, 0
- Glycolysis / Gluconeogenesis: 16, 0
- Valine, leucine, and isoleucine metabolism: 14, 0
- tRNA charging: 14, 0
- Reactions with no subsystem: 14, 0
- Threonine and Lysine Metabolism: 14, 0
- Methionine Metabolism: 13, 0
- Nitrogen metabolism: 12, 0
- Glycine and Serine Metabolism: 11, 0
- Murein Biosynthesis: 11, 0
- Citric Acid Cycle: 10, 0
- Histidine metabolism: 10, 0
- Cysteine Metabolism: 9, 0
- Anaplerotic Reactions: 7, 0
- Methylglyoxal Metabolism: 6, 0
- Alanine and Aspartate Metabolism: 6, 0
- Pentose phosphate pathway: 6, 0
- Pyruvate metabolism: 5, 0
- Glutamate metabolism: 5, 0
- Transport, periplasmatic: 4, 0
- Transport: 3, 0
- Folate Metabolism: 3, 0
- Alternate Carbon: 2, 0
- Biomass and maintenance functions: 2, 0
- Glyoxylate Metabolism: 2, 0
- Glycine, serine, alanine, and threonine metabolism: 2, 0
- Glycine, serine and threonine metabolism: 1, 0
- Alternate Carbon and Nitrogen source, Amines and Polyamines Metabolism: 1, 0
- Sulfite metabolism: 1, 0
- Butanoate metabolism: 1, 0
- Fatty acid oxidation: 1, 0
- Ubiquinone and other terpenoid-quinone biosynthesis: 1, 0
- Propanoate metabolism: 1, 0
- Selenoamino acid metabolism: 1, 0
- ROS Detoxification: 1, 0
- Sulfur metabolism: 1, 0
- Cofactor and Prosthetic Group Metabolism: 1, 0
- Nucleotides and nucleic acids: 1, 0